Lysine biosynthesis in an organism or community that the file does not name
Subsystem of bin_29_2_acIII_SEED_model (celawson87/reverseEcology), a genome-scale metabolic model of an organism or community that the file does not name. It holds 7 reactions and 6 genes.
The model file names no subsystems; reactions are grouped by the subsystem or pathway that their identifiers have in BiGG, VMH, KEGG or MetaCyc, so a group may be only a fragment of its pathway.

- ATP + UDP-N-acetylmuramoyl-L-alanyl-D-gamma-glutamyl-meso-2-6-diaminopimelate + Ala-Ala => H+ + Phosphate + ADP + UDP-N-acetylmuramoyl-L-alanyl-D-glutamyl-6-carboxy-L-lysyl-D-alanyl- D-alanine in the cytosol_0. UDP-N-acetylmuramoyl-L-alanyl-D-glutamyl-meso-2,6- (EC 6.3.2.10), encoded by bin_29_2_acIII_CDS_1889.
- N-Succinyl-L-2,6-diaminopimelate + H2O <=> LL-2,6-Diaminopimelate + Succinate in the cytosol_0. N-Succinyl-LL-2,6-diaminoheptanedioate amidohydrolase (EC 3.5.1.18), encoded by bin_29_2_acIII_CDS_1066.
- LL-2,6-Diaminopimelate <=> meso-2,6-Diaminopimelate in the cytosol_0. LL-2,6-Diaminoheptanedioate 2-epimerase (EC 5.1.1.7), encoded by bin_29_2_acIII_CDS_27.
- H+ + meso-2,6-Diaminopimelate => CO2 + L-Lysine in the cytosol_0. meso-2,6-Diaminoheptanedioate carboxy-lyase (EC 4.1.1.20), encoded by bin_29_2_acIII_CDS_1595.
- N-Succinyl-L-2,6-diaminopimelate + 2-Oxoglutarate <=> L-Glutamate + N-Succinyl-L-2-amino-6-oxopimelate in the cytosol_0. N-Succinyl-L-2,6-diaminoheptanedioate:2-ocoglytarate (EC 2.6.1.17), encoded by bin_29_2_acIII_CDS_1069.
- CoA + N-Succinyl-L-2-amino-6-oxopimelate => Succinyl-CoA + H2O + tetrahydrodipicolinate in the cytosol_0. Succinyl-CoA:2,3,4,5-tetrahydropyridine-2,6-dicarboxylate (EC 2.3.1.117), encoded by bin_29_2_acIII_CDS_1067.
- L-2-Amino-6-oxopimelate => H+ + H2O + tetrahydrodipicolinate in the cytosol_0. rxn03012 (EC 3.5.99.-), encoded by unknown gene.